anhydromuropeptides recycling II in an organism or community that the file does not name
Subsystem of Candidatus_Phaeomarinobacter_ectocarpi (AuReMe/HoloInteract), a genome-scale metabolic model of an organism or community that the file does not name. It holds 4 reactions and 7 genes.
The model file names no subsystems; reactions are grouped by the subsystem or pathway that their identifiers have in BiGG, VMH, KEGG or MetaCyc, so a group may be only a fragment of its pathway.

1. N-acetylmuramic acid L-alanine amidase
   GlcNAc-1,6-anhMurNAc-L-Ala-γ-D-Glu-DAP-D-Ala + H2O ⇌ N-acetyl-β-D-glucosamine-1,6-anhydro-N-acetyl-β-D-muramate + L-alanyl-γ-D-glutamyl-meso-2,6-diaminopimeloyl-D-alanine  (cytosol)
   Genes: (BSI__Pflu_U_BE1__k141_62218_687) or (BSI__Pflu_U_BE1__k141_173029_383) or (BSI__Pflu_U_BE1__k141_62218_592)

2. RXN-18660
   N-acetyl-D-muramate + ATP → N-acetyl-α-D-muramate 1-phosphate + ADP + H+  (cytosol)
   Genes: (BSI__Pflu_U_BE1__k141_101439_431) or (BSI__Pflu_U_BE1__k141_101439_430)

3. RXN-18661
   UDP + N-acetyl-α-D-muramate 1-phosphate + H+ ⇌ UDP-N-acetyl-α-D-muramate + phosphate  (cytosol)
   Genes: BSI__Pflu_U_BE1__k141_101439_429

4. ATP:1,6-anhydro-N-acetyl-beta-muramate 6-phosphotransferase
   1,6-anhydro-N-acetyl-β-muramate + ATP + H2O ⇌ H+ + N-acetyl-D-muramate 6-phosphate + ADP  (cytosol)
   Genes: BSI__Pflu_U_BE1__k141_62218_583

Genes: BSI__Pflu_U_BE1__k141_62218_687, BSI__Pflu_U_BE1__k141_173029_383, BSI__Pflu_U_BE1__k141_62218_592, BSI__Pflu_U_BE1__k141_101439_429, BSI__Pflu_U_BE1__k141_101439_431, BSI__Pflu_U_BE1__k141_101439_430, BSI__Pflu_U_BE1__k141_62218_583